BiGGr 562_46749: Cofactor and Prosthetic Group Biosynthesis
Organism: Escherichia coli (genome 562.46749)
145 reactions and 133 genes.
The model file names no subsystems; reactions are grouped by the subsystem or pathway that their identifiers have in BiGG, VMH, KEGG or MetaCyc, so a group may be only a fragment of its pathway.

1. 3,4-Dihydroxy-2-butanone-4-phosphate synthase, EC 4.1.99.12
   D-ribulose 5-phosphate(2-) -> (2S)-2-hydroxy-3-oxobutyl phosphate(2-) + formate + hydron  (cytosol)
   Genes: KBHEEJON_00767

2. 5-amino-6-(5-phosphoribosylamino)uracil reductase, EC 1.1.1.193
   5-amino-6-(5-phospho-D-ribosylamino)uracil(2-) + hydron + NADPH(4-) -> 5-amino-6-(5-phosphoribitylamino)uracil(2-) + NADP(3-)  (cytosol)
   Genes: KBHEEJON_04212

3. pyrimidine phosphatase, EC 3.1.3.-, 3.1.3.104
   5-amino-6-(5-phosphoribitylamino)uracil(2-) + H2O -> 5-amino-6-(D-ribitylamino)uracil + phosphate  (cytosol)
   Genes: KBHEEJON_03743 or KBHEEJON_05272

4. glutathione oxidoreductase, EC 1.8.1.7
   glutathione disulfide(2-) + hydron + NADPH(4-) <-> 2 glutathionate(1-) + NADP(3-)  (cytosol)
   Genes: KBHEEJON_00310

5. formaldehyde glutathione ligase (spontaneous), EC 4.4.1.22
   formaldehyde + glutathionate(1-) <-> S-(hydroxymethyl)glutathione(1-)  (cytosol)
   Genes: none (spontaneous)

6. formaldehyde dehydrogenase, EC 1.1.1, 1.1.1.284
   S-(hydroxymethyl)glutathione(1-) + NAD(1-) <-> S-formylglutathionate(1-) + hydron + NADH(2-)  (cytosol)
   Genes: KBHEEJON_04270

7. S-Formylglutathione hydralase, EC 3.1.2.12
   S-formylglutathionate(1-) + H2O -> formate + glutathionate(1-) + hydron  (cytosol)
   Genes: KBHEEJON_01671 or KBHEEJON_04271

8. coproporphyrinogen oxidase (O2 required), EC 1.3.3.3
   coproporphyrinogen III(4-) + 2 hydron + dioxygen -> 2 CO2 + 2 H2O + protoporphyrinogen(2-)  (cytosol)
   Genes: KBHEEJON_01397

9. protoporphyrinogen oxidase (aerobic), EC 1.3.3.4
   1.5 dioxygen + protoporphyrinogen(2-) -> 3 H2O + protoporphyrinate  (cytosol)
   Genes: KBHEEJON_05235

10. Ferrochelatase, EC 4.99.1.1
   iron(2+) + protoporphyrinate -> 2 hydron + ferroheme b(2-)  (cytosol)
   Genes: KBHEEJON_04151 or KBHEEJON_01402 or KBHEEJON_03405

11. uroporphyrinogen decarboxylase (uroporphyrinogen III), EC 4.1.1.37
   4 hydron + uroporphyrinogen III(8-) -> 4 CO2 + coproporphyrinogen III(4-)  (cytosol)
   Genes: KBHEEJON_05073

12. Oxygen Independent coproporphyrinogen-III oxidase, EC 1.3.98.3, 1.3.99.22
   2 (S)-S-adenosyl-L-methionine + coproporphyrinogen III(4-) -> 2 CO2 + 2 5'-deoxyadenosine + 2 L-methionine + protoporphyrinogen(2-)  (cytosol)
   Genes: KBHEEJON_05218

13. 5'-deoxyadenosine nuclosidase
   5'-deoxyadenosine + H2O -> 5-deoxy-D-ribose + adenine  (cytosol)
   Genes: KBHEEJON_04518

14. protoporphyrinogen oxidase (anaerobic), EC 1.3.3.4
   3 fumarate(2-) + protoporphyrinogen(2-) -> protoporphyrinate + 3 succinate(2-)  (cytosol)
   Genes: KBHEEJON_05235

15. thiamine-phosphate diphosphorylase, EC 2.5.1.3
   4-amino-2-methyl-5-diphosphonatooxymethylpyrimidine(3-) + 4-methyl-5-(2-phosphonatooxyethyl)thiazole(2-) + hydron -> diphosphate(3-) + thiamine(1+) monophosphate(2-)  (cytosol)
   Genes: KBHEEJON_05077

16. (L-seryl)adenylate synthase
   ATP(4-) + hydron + L-serine <-> diphosphate(3-) + L-seryl-AMP  (cytosol)
   Genes: KBHEEJON_04053

17. enterochelin synthase
   3 2,3-dihydroxybenzoyl 5'-adenylate(1-) + 3 L-seryl-AMP -> 6 adenosine 5'-monophosphate(2-) + enterobactin + 9 hydron  (cytosol)
   Genes: KBHEEJON_04057

18. phosphopantothenoylcysteine decarboxylase, EC 4.1.1.36
   N-[(R)-4-phosphonatopantothenoyl]-L-cysteinate(3-) + hydron -> CO2 + D-pantetheine 4'-phosphate(2-)  (cytosol)
   Genes: KBHEEJON_00160

19. pantetheine-phosphate adenylyltransferase, EC 2.7.7.3
   ATP(4-) + hydron + D-pantetheine 4'-phosphate(2-) -> 3'-dephospho-CoA(2-) + diphosphate(3-)  (cytosol)
   Genes: KBHEEJON_00165

20. dephospho-CoA kinase, EC 2.7.1.24
   ATP(4-) + 3'-dephospho-CoA(2-) -> ADP(3-) + coenzyme A(4-) + hydron  (cytosol)
   Genes: KBHEEJON_04573

21. ThDP adenylyl transferase, EC 2.7.7
   ADP(3-) + hydron + thiamine(1+) diphosphate(3-) -> adenosine thiamine triphosphate(2-) + phosphate  (cytosol)

22. o-succinylbenzoate-CoA ligase, EC 6.2.1.26
   ATP(4-) + coenzyme A(4-) + 2-succinatobenzoate -> adenosine 5'-monophosphate(2-) + diphosphate(3-) + 4-(2-carboxyphenyl)-4-oxobutanoyl-CoA(5-)  (cytosol)
   Genes: KBHEEJON_01564

23. 1,4-dihydroxy-2-napthoyl-CoA synthase
   hydron + 4-(2-carboxyphenyl)-4-oxobutanoyl-CoA(5-) -> 1,4-dihydroxy-2-naphthoyl-CoA(4-) + H2O  (cytosol)
   Genes: KBHEEJON_01562

24. 1,4-dihydroxy-2-napthoyl-CoA thioesterase
   1,4-dihydroxy-2-naphthoyl-CoA(4-) + H2O -> coenzyme A(4-) + 1,4-dihydroxy-2-naphthoate + hydron  (cytosol)
   Genes: KBHEEJON_02317

25. 1,4-dihydroxy-2-naphthoate octaprenyltransferase, EC 2.5.1.74
   1,4-dihydroxy-2-naphthoate + hydron + all-trans-octaprenyl diphosphate(3-) -> 2-demethylmenaquinol-8 + CO2 + diphosphate(3-)  (cytosol)
   Genes: KBHEEJON_05146

26. S-adenosylmethione:2-demthylmenaquinole methyltransferase (menaquinone 8), EC 2.1.1.163
   2-demethylmenaquinol-8 + (S)-S-adenosyl-L-methionine -> S-adenosyl-L-homocysteine zwitterion + hydron + menaquinol-8  (cytosol)
   Genes: KBHEEJON_05250

27. nicotinamide-nucleotide adenylyltransferase, EC 2.7.7.1, 2.7.7.18
   ATP(4-) + hydron + NMN(-) -> NAD(1-) + diphosphate(3-)  (cytosol)
   Genes: KBHEEJON_04688 or KBHEEJON_04000

28. NAD kinase, EC 2.7.1.23
   ATP(4-) + NAD(1-) -> ADP(3-) + hydron + NADP(3-)  (cytosol)
   Genes: KBHEEJON_01222

29. 2,3-dihydro-2,3-dihydroxybenzoate dehydrogenase, EC 1.3.1.28
   2,3-dihydroxy-2,3-dihydrobenzoate + NAD(1-) <-> 2,3-dihydroxybenzoate + hydron + NADH(2-)  (cytosol)
   Genes: KBHEEJON_04043

30. 2,3-dihydroxybenzoate adenylate synthase, EC 2.7.7.58
   2,3-dihydroxybenzoate + ATP(4-) + hydron -> 2,3-dihydroxybenzoyl 5'-adenylate(1-) + diphosphate(3-)  (cytosol)
   Genes: KBHEEJON_04045

31. 1-deoxy-D-xylulose 5-phosphate synthase, EC 2.2.1.7
   glyceraldehyde 3-phosphate(2-) + hydron + pyruvate -> CO2 + 1-deoxy-D-xylulose 5-phosphate(2-)  (cytosol)
   Genes: KBHEEJON_04205

32. 1-deoxy-D-xylulose reductoisomerase, EC 1.1.1.267
   1-deoxy-D-xylulose 5-phosphate(2-) + hydron + NADPH(4-) -> 2-C-methyl-D-erythritol 4-phosphate(2-) + NADP(3-)  (cytosol)
   Genes: KBHEEJON_04506

33. 2-C-methyl-D-erythritol 4-phosphate cytidylyltransferase, EC 2.7.7.60
   2-C-methyl-D-erythritol 4-phosphate(2-) + CTP(4-) + hydron -> 4-CDP-2-C-methyl-D-erythritol(2-) + diphosphate(3-)  (cytosol)
   Genes: KBHEEJON_01089

34. 4-(cytidine 5'-diphospho)-2-C-methyl-D-erythritol kinase, EC 2.7.1.148
   4-CDP-2-C-methyl-D-erythritol(2-) + ATP(4-) -> 4-CDP-2-C-methyl-D-erythritol 2-phosphate(4-) + ADP(3-) + hydron  (cytosol)
   Genes: KBHEEJON_02992

35. 2-C-methyl-D-erythritol 2,4-cyclodiphosphate synthase, EC 4.6.1.12
   4-CDP-2-C-methyl-D-erythritol 2-phosphate(4-) -> 2-C-methyl-D-erythritol 2,4-cyclic diphosphate(2-) + cytidine 5'-monophosphate(2-)  (cytosol)
   Genes: KBHEEJON_01090

36. nicotinate-nucleotide diphosphorylase (carboxylating), EC 2.4.2.19
   2 hydron + 5-O-phosphonato-alpha-D-ribofuranosyl diphosphate(5-) + quinolinate(2-) -> CO2 + nicotinate D-ribonucleotide(2-) + diphosphate(3-)  (cytosol)
   Genes: KBHEEJON_04568

37. Nicotinate-nucleotide dimethylbenzimidazole phosphoribosyltransferase, EC 2.4.2.21
   5,6-dimethylbenzimidazole + nicotinate D-ribonucleotide(2-) -> alpha-ribazole 5'-phosphate(2-) + hydron + nicotinate  (cytosol)
   Genes: KBHEEJON_01922

38. alpha-ribazole 5-phosphate phosphatase, EC 3.1.3.73
   alpha-ribazole 5'-phosphate(2-) + H2O -> phosphate + alpha-ribazole  (cytosol)
   Genes: KBHEEJON_04001

39. Adenosylcobalamin 5'-phosphate synthase, EC 2.7.8.26
   adenosylcobinamide guanosyl diphosphate(1-) + alpha-ribazole -> cobamamide + guanosine 5'-monophosphate(2-) + hydron  (cytosol)
   Genes: KBHEEJON_01921

40. cob(I)alamin adenosyltransferase, EC 2.5.1.17
   ATP(4-) + cob(I)alamin(1-) + hydron <-> cobamamide + triphosphate(4-)  (cytosol)
   Genes: KBHEEJON_02511

41. Cobinamide adenyltransferase, EC 2.5.1.17
   ATP(4-) + cobinamide + hydron <-> adenosylcobinamide + triphosphate(4-)  (cytosol)
   Genes: KBHEEJON_02511

42. Adenosyl cobinamide kinase, EC 2.7.1.156
   adenosylcobinamide + ATP(4-) -> adenosylcobinamide phosphate(1-) + ADP(3-) + hydron  (cytosol)
   Genes: KBHEEJON_01920

43. Adenosyl cobinamide phosphate guanyltransferase, EC 2.7.7.62
   adenosylcobinamide phosphate(1-) + GTP(4-) + hydron -> adenosylcobinamide guanosyl diphosphate(1-) + diphosphate(3-)  (cytosol)
   Genes: KBHEEJON_01920

44. Octaprenyl-hydroxybenzoate decarboxylase, EC 4.1.1.98
   4-hydroxy-3-octaprenylbenzoate + hydron -> 2-octaprenylphenol + CO2  (cytosol)
   Genes: KBHEEJON_01097 and KBHEEJON_01517

45. 2-Octaprenylphenol hydroxylase (anaerobic)
   2-octaprenylphenol + 2 ATP(4-) + 3 H2O + NAD(1-) -> 3-(all-trans-octaprenyl)benzene-1,2-diol + 2 ADP(3-) + 3 hydron + NADH(2-) + 2 phosphate  (cytosol)

46. 2-octaprenyl-6-hydroxyphenol methylase, EC 2.1.1.222
   3-(all-trans-octaprenyl)benzene-1,2-diol + (S)-S-adenosyl-L-methionine -> 2-methoxy-6-(all-trans-octaprenyl)phenol + S-adenosyl-L-homocysteine zwitterion + hydron  (cytosol)
   Genes: KBHEEJON_01599

47. 2-octaprenyl-6-methoxyphenol hydroxylase (NADPH)
   2-methoxy-6-(all-trans-octaprenyl)phenol + hydron + NADPH(4-) + dioxygen -> 6-methoxy-2-octaprenylhydroquinone + H2O + NADP(3-)  (cytosol)
   Genes: KBHEEJON_00904

48. 2-Octaprenyl-6-methoxy-benzoquinol methylase, EC 2.1.1.201
   6-methoxy-2-octaprenylhydroquinone + (S)-S-adenosyl-L-methionine -> 5-methoxy-2-methyl-3-octaprenylhydroquinone + S-adenosyl-L-homocysteine zwitterion + hydron  (cytosol)
   Genes: KBHEEJON_05250

49. 2-Octaprenyl-3-methyl-6-methoxy-1,4-benzoquinol hydroxylase (anaerobic)
   5-methoxy-2-methyl-3-octaprenylhydroquinone + 2 ATP(4-) + 3 H2O + NAD(1-) -> 3-demethylubiquinol-8 + 2 ADP(3-) + 3 hydron + NADH(2-) + 2 phosphate  (cytosol)

50. 3-Dimethylubiquinonol 3-methyltransferase, EC 2.1.1.64
   3-demethylubiquinol-8 + (S)-S-adenosyl-L-methionine -> S-adenosyl-L-homocysteine zwitterion + hydron + ubiquinol-8  (cytosol)
   Genes: KBHEEJON_01599

51. 1-hydroxy-2-methyl-2-(E)-butenyl 4-diphosphate reductase (dmpp), EC 1.17.1.2
   (2E)-4-hydroxy-3-methylbut-2-enyl diphosphate(3-) + hydron + NADH(2-) -> prenyl diphosphate(3-) + H2O + NAD(1-)  (cytosol)
   Genes: KBHEEJON_04647

52. dimethylallyltranstransferase, EC 2.5.1.1
   prenyl diphosphate(3-) + isopentenyl diphosphate(3-) -> geranyl diphosphate(3-) + diphosphate(3-)  (cytosol)
   Genes: KBHEEJON_04204

53. geranyltranstransferase, EC 2.5.1.10
   geranyl diphosphate(3-) + isopentenyl diphosphate(3-) -> 2-trans,6-trans-farnesyl diphosphate(3-) + diphosphate(3-)  (cytosol)
   Genes: KBHEEJON_04204

54. Undecaprenyl diphosphate synthase, EC 2.5.1, 2.5.1.31, 2.5.1.
   2-trans,6-trans-farnesyl diphosphate(3-) + 8 isopentenyl diphosphate(3-) -> 8 diphosphate(3-) + ditrans,polycis-undecaprenyl diphosphate(3-)  (cytosol)
   Genes: KBHEEJON_04505

55. Octaprenyl pyrophosphate synthase, EC 2.5.1.90
   2-trans,6-trans-farnesyl diphosphate(3-) + 5 isopentenyl diphosphate(3-) -> all-trans-octaprenyl diphosphate(3-) + 5 diphosphate(3-)  (cytosol)
   Genes: KBHEEJON_00626

56. Hydroxybenzoate octaprenyltransferase, EC 2.5.1.39
   4-hydroxybenzoate + all-trans-octaprenyl diphosphate(3-) -> 4-hydroxy-3-octaprenylbenzoate + diphosphate(3-)  (cytosol)
   Genes: KBHEEJON_05022

57. isopentenyl-diphosphate D-isomerase, EC 5.3.3.2
   isopentenyl diphosphate(3-) <-> prenyl diphosphate(3-)  (cytosol)
   Genes: KBHEEJON_00921

58. NAD nucleosidase, EC 3.2.2.5, 3.2.2.6, 3.5.1.-
   H2O + NAD(1-) -> ADP-D-ribose(2-) + hydron + nicotinamide  (cytosol)

59. 1-hydroxy-2-methyl-2-(E)-butenyl 4-diphosphate reductase (ipdp), EC 1.17.1.2
   (2E)-4-hydroxy-3-methylbut-2-enyl diphosphate(3-) + hydron + NADH(2-) -> H2O + isopentenyl diphosphate(3-) + NAD(1-)  (cytosol)
   Genes: KBHEEJON_04647

60. Pyridoxine 5'-phosphate synthase
   1-deoxy-D-xylulose 5-phosphate(2-) + NAD(1-) + 4-(phosphonatooxy)-L-threonine(2-) -> CO2 + 2 H2O + hydron + NADH(2-) + pyridoxine 5'-phosphate(2-) + phosphate  (cytosol)
   Genes: KBHEEJON_01270 and KBHEEJON_04621

61. diaminohydroxyphosphoribosylaminopryrimidine deaminase (25drapp), EC 3.5.4.26
   2,5-diamino-6-(1-D-ribosylamino)pyrimidin-4(3H)-one 5'-phosphate(2-) + H2O + hydron -> 5-amino-6-(5-phospho-D-ribosylamino)uracil(2-) + ammonium  (cytosol)
   Genes: KBHEEJON_04212

62. aspartate 1-decarboxylase, EC 4.1.1.11, 4.1.1.15
   L-aspartate(1-) + hydron -> beta-alanine + CO2  (cytosol)
   Genes: KBHEEJON_04546

63. pantothenate synthase, EC 6.3.2.1
   beta-alanine + ATP(4-) + (R)-pantoate -> adenosine 5'-monophosphate(2-) + hydron + (R)-pantothenate + diphosphate(3-)  (cytosol)
   Genes: KBHEEJON_04544

64. Biotin sulfoxide reductase, EC 1.-.-.-
   biotinate sulfoxide(1-) + hydron + NADPH(4-) -> biotinate + H2O + NADP(3-)  (cytosol)
   Genes: KBHEEJON_00240

65. NADP phosphatase, EC 3.1.3.-, 3.1.3.1, 3.1.3.2
   H2O + NADP(3-) -> NAD(1-) + phosphate  (cytosol)

66. Erythrose 4-phosphate dehydrogenase, EC 1.2.1.72
   D-erythrose 4-phosphate(2-) + H2O + NAD(1-) <-> 4-O-phosphonato-D-erythronate(3-) + 2 hydron + NADH(2-)  (cytosol)
   Genes: KBHEEJON_00885 or KBHEEJON_02222 or KBHEEJON_02853

67. Erythronate 4-phosphate (4per) dehydrogenase, EC 1.1.1.290
   4-O-phosphonato-D-erythronate(3-) + NAD(1-) <-> hydron + NADH(2-) + (R)-3-hydroxy-2-oxo-4-(phosphonatoooxy)butanoate  (cytosol)
   Genes: KBHEEJON_01508

68. Biotin sulfoxide reductase
   biotinate sulfoxide(1-) + hydron + NADH(2-) -> biotinate + H2O + NAD(1-)  (cytosol)
   Genes: KBHEEJON_00240

69. pyridoxine 5'-phosphate oxidase (anaerboic
   NAD(1-) + pyridoxine 5'-phosphate(2-) -> hydron + NADH(2-) + pyridoxal 5'-phosphate(2-)  (cytosol)

70. flavin reductase, EC 1.5.1.30, 1.5.1.41
   hydron + NADPH(4-) + riboflavin -> NADP(3-) + 1,5-dihydroriboflavin  (cytosol)
   Genes: KBHEEJON_05241 or (KBHEEJON_01071 and KBHEEJON_01072)

71. dihydrofolate reductase, EC 1.5.1.3
   dihydrofolate(2-) + hydron + NADPH(4-) <-> NADP(3-) + (6S)-5,6,7,8-tetrahydrofolate(2-)  (cytosol)
   Genes: KBHEEJON_02402 or KBHEEJON_04627

72. 2-dehydropantoate 2-reductase, EC 1.1.1.169
   2-dehydropantoate + hydron + NADPH(4-) -> NADP(3-) + (R)-pantoate  (cytosol)
   Genes: KBHEEJON_04200 or KBHEEJON_05312

73. flavin reductase (NAD), EC 1.5.1.36, 1.5.1.41
   hydron + NADH(2-) + riboflavin -> NAD(1-) + 1,5-dihydroriboflavin  (cytosol)
   Genes: KBHEEJON_05241

74. 7-cyano-7-deazaguanine reductase, EC 1.7.1.13
   3 hydron + 2 NADPH(4-) + 7-cyano-7-deazaguanine -> 2 NADP(3-) + 7-ammoniomethyl-7-deazaguanine  (cytosol)
   Genes: KBHEEJON_04892

75. 7-deaza-7-carboxyguanine synthase, EC 4.3.99.3
   5,6,7,8-tetrahydropterin-6-carboxylate + hydron -> 7-carboxylato-7-deazaguanine + ammonium  (cytosol)

76. 7-cyano-7-carbaguanine synthase, EC 6.3.4.20
   ATP(4-) + 7-carboxylato-7-deazaguanine + ammonium -> ADP(3-) + H2O + hydron + phosphate + 7-cyano-7-deazaguanine  (cytosol)
   Genes: KBHEEJON_04181

77. Dihydromonapterin reductase
   7,8-dihydromonapterin + hydron + NADPH(4-) -> NADP(3-) + tetrahydromonapterin  (cytosol)
   Genes: KBHEEJON_02402

78. 2-succinyl-5-enolpyruvyl-6-hydroxy-3-cyclohexene-1-carboxylate synthase, EC 2.2.1.9
   2-oxoglutarate(2-) + hydron + isochorismate(2-) -> (1R,2S,5S,6S)-2-(3-carboxylatopropanoyl)-5-[(1-carboxylatovinyl)oxy]-6-hydroxycyclohex-3-ene-1-carboxylate + CO2  (cytosol)
   Genes: KBHEEJON_01560

79. 2-succinyl-6-hydroxy-2,4-cyclohexadiene 1-carboxylate synthase, EC 4.2.99.20
   (1R,2S,5S,6S)-2-(3-carboxylatopropanoyl)-5-[(1-carboxylatovinyl)oxy]-6-hydroxycyclohex-3-ene-1-carboxylate -> (1R,6R)-2-(3-carboxylatopropanoyl)-6-hydroxycyclohexa-2,4-diene-1-carboxylate + pyruvate  (cytosol)
   Genes: KBHEEJON_01561

80. O-succinylbenzoate-CoA synthase, EC 4.2.1.113
   (1R,6R)-2-(3-carboxylatopropanoyl)-6-hydroxycyclohexa-2,4-diene-1-carboxylate -> H2O + 2-succinatobenzoate  (cytosol)
   Genes: KBHEEJON_01563

81. 2-Octaprenyl-3-methyl-6-methoxy-1,4-benzoquinol hydroxylase (NADPHl)
   5-methoxy-2-methyl-3-octaprenylhydroquinone + hydron + NADPH(4-) + dioxygen -> 3-demethylubiquinol-8 + H2O + NADP(3-)  (cytosol)
   Genes: KBHEEJON_03976

82. 2-Octaprenylphenol hydroxylase (NADPH)
   2-octaprenylphenol + hydron + NADPH(4-) + dioxygen -> 3-(all-trans-octaprenyl)benzene-1,2-diol + H2O + NADP(3-)  (cytosol)
   Genes: KBHEEJON_00905

83. alanine transaminase
   L-alanine + pyridoxal 5'-phosphate(2-) -> pyridoxamine 5'-phosphate(1-) + pyruvate  (cytosol)
   Genes: KBHEEJON_03711 or KBHEEJON_01283

84. pyridoxamine 5'-phosphate oxidase, EC 1.4.3.5
   H2O + dioxygen + pyridoxamine 5'-phosphate(1-) -> hydrogen peroxide + ammonium + pyridoxal 5'-phosphate(2-)  (cytosol)
   Genes: KBHEEJON_02366

85. D-alanine transaminase
   D-alanine + pyridoxal 5'-phosphate(2-) -> pyridoxamine 5'-phosphate(1-) + pyruvate  (cytosol)
   Genes: KBHEEJON_01283 or KBHEEJON_03711

86. hypothetical enyme, EC 3.1.3.74
   H2O + pyridoxamine 5'-phosphate(1-) -> phosphate + pyridoxaminium(1+)  (cytosol)

87. Pyridoxal 5-phosphate phosphatase, EC 3.1.3.74
   H2O + pyridoxal 5'-phosphate(2-) -> phosphate + pyridoxal  (cytosol)
   Genes: KBHEEJON_04179 or KBHEEJON_05257 or KBHEEJON_03871 or KBHEEJON_03967

88. O-Phospho-4-hydroxy-L-threonine:2-oxoglutarate aminotransferase, EC 2.6.1.52
   L-glutamate(1-) + (R)-3-hydroxy-2-oxo-4-(phosphonatoooxy)butanoate <-> 2-oxoglutarate(2-) + 4-(phosphonatooxy)-L-threonine(2-)  (cytosol)
   Genes: KBHEEJON_03676

89. pantothenate kinase, EC 2.7.1.33
   ATP(4-) + (R)-pantothenate -> (R)-4'-phosphonatopantothenate(3-) + ADP(3-) + hydron  (cytosol)
   Genes: KBHEEJON_05096

90. Pyridoxine 5-phosphate phosphatase, EC 3.1.3.74
   H2O + pyridoxine 5'-phosphate(2-) -> phosphate + pyridoxine  (cytosol)
   Genes: KBHEEJON_03871

91. pyridoxine kinase, EC 2.7.1.35
   ATP(4-) + pyridoxine -> ADP(3-) + hydron + pyridoxine 5'-phosphate(2-)  (cytosol)
   Genes: KBHEEJON_01414

92. pyridoxine 5'-phosphate oxidase, EC 1.4.3.5
   dioxygen + pyridoxine 5'-phosphate(2-) -> hydrogen peroxide + pyridoxal 5'-phosphate(2-)  (cytosol)
   Genes: KBHEEJON_02366

93. nicotinamidase, EC 3.5.1.19
   H2O + nicotinamide -> nicotinate + ammonium  (cytosol)
   Genes: KBHEEJON_02234

94. nicotinic acid mononucleotide pyrophosphorylase, EC 6.3.4.21
   ATP(4-) + H2O + nicotinate + 5-O-phosphonato-alpha-D-ribofuranosyl diphosphate(5-) -> ADP(3-) + nicotinate D-ribonucleotide(2-) + phosphate + diphosphate(3-)  (cytosol)
   Genes: KBHEEJON_03652

95. thiazole phosphate synthesis
   ATP(4-) + L-cysteine zwitterion + 1-deoxy-D-xylulose 5-phosphate(2-) + L-tyrosine -> p-hydroxybenzyl alcohol + 4-methyl-5-(2-phosphonatooxyethyl)thiazole(2-) + L-alanine + adenosine 5'-monophosphate(2-) + CO2 + H2O + hydron + diphosphate(3-)  (cytosol)
   Genes: KBHEEJON_00712

96. triphosphoribosyl-dephospho-CoA synthase, EC 2.4.2.52
   ATP(4-) + 3'-dephospho-CoA(2-) -> 2'-(5-triphosphoribosyl)-3'-dephospho-CoA(6-) + adenine  (cytosol)
   Genes: KBHEEJON_04025

97. thiamine-phosphate kinase, EC 2.7.4.16
   ATP(4-) + thiamine(1+) monophosphate(2-) -> ADP(3-) + thiamine(1+) diphosphate(3-)  (cytosol)
   Genes: KBHEEJON_04209

98. thiamin pyrophosphatase, EC 3.6.1, 3.6.1.-, 3.6.1.15
   H2O + thiamine(1+) diphosphate(3-) -> hydron + phosphate + thiamine(1+) monophosphate(2-)  (cytosol)
   Genes: KBHEEJON_03094

99. riboflavin synthase, EC 2.5.1.9
   2 6,7-dimethyl-8-(1-D-ribityl)lumazine -> 5-amino-6-(D-ribitylamino)uracil + riboflavin  (cytosol)
   Genes: KBHEEJON_02341

100. hydroxymethylpyrimidine kinase (ATP), EC 2.7.1.49
   4-amino-5-hydroxymethyl-2-methylpyrimidine + ATP(4-) -> 4-amino-2-methyl-5-phosphonatooxymethylpyrimidine(2-) + ADP(3-) + hydron  (cytosol)
   Genes: KBHEEJON_01809 or KBHEEJON_01414

101. phosphomethylpyrimidine kinase, EC 2.7.4.7
   4-amino-2-methyl-5-phosphonatooxymethylpyrimidine(2-) + ATP(4-) -> 4-amino-2-methyl-5-diphosphonatooxymethylpyrimidine(3-) + ADP(3-)  (cytosol)
   Genes: KBHEEJON_01809

102. 2-Methyl-4-amino-5-hydroxymethylpyrimidine diphosphatase
   4-amino-2-methyl-5-diphosphonatooxymethylpyrimidine(3-) + H2O -> 4-amino-2-methyl-5-phosphonatooxymethylpyrimidine(2-) + hydron + phosphate  (cytosol)
   Genes: KBHEEJON_04179 or KBHEEJON_03094

103. isochorismate synthase, EC 5.4.4.2
   chorismate(2-) <-> isochorismate(2-)  (cytosol)
   Genes: KBHEEJON_01559

104. isochorismatase, EC 3.3.2.1
   H2O + isochorismate(2-) -> 2,3-dihydroxy-2,3-dihydrobenzoate + pyruvate  (cytosol)
   Genes: KBHEEJON_04044

105. glutamate-1-semialdehyde aminotransferase, EC 5.4.3.8
   (S)-4-amino-5-oxopentanoic acid <-> 5-aminolevulinic acid  (cytosol)
   Genes: KBHEEJON_04523

106. porphobilinogen synthase, EC 4.2.1.24
   2 5-aminolevulinic acid -> 2 H2O + hydron + porphobilinogen(1-)  (cytosol)
   Genes: KBHEEJON_04257

107. hydroxymethylbilane synthase, EC 2.5.1.61, 4.3.1.8
   H2O + 4 porphobilinogen(1-) -> preuroporphyrinogen(8-) + 4 ammonium  (cytosol)
   Genes: KBHEEJON_05279

108. uroporphyrinogen-III synthase, EC 4.2.1.75
   preuroporphyrinogen(8-) -> H2O + uroporphyrinogen III(8-)  (cytosol)
   Genes: KBHEEJON_05280

109. uroporphyrinogen methyltransferase, EC 2.1.1.107
   2 (S)-S-adenosyl-L-methionine + uroporphyrinogen III(8-) -> 2 S-adenosyl-L-homocysteine zwitterion + precorrin-2(7-) + hydron  (cytosol)
   Genes: KBHEEJON_00464

110. 4-amino-4-deoxychorismate synthase, EC 2.6.1.85
   chorismate(2-) + L-glutamine -> 4-amino-4-deoxychorismate(1-) + L-glutamate(1-)  (cytosol)
   Genes: KBHEEJON_02190 and KBHEEJON_00472

111. 4-aminobenzoate synthase, EC 4.1.3.38
   4-amino-4-deoxychorismate(1-) -> 4-aminobenzoate + hydron + pyruvate  (cytosol)
   Genes: KBHEEJON_03216 or KBHEEJON_05023

112. dihydropteroate synthase, EC 2.5.1.15
   4-aminobenzoate + (2-amino-4-hydroxy-7,8-dihydropteridin-6-yl)methyl diphosphate(3-) -> 7,8-dihydropteroate + diphosphate(3-)  (cytosol)
   Genes: KBHEEJON_00636

113. dihydrofolate synthase, EC 6.3.2.12, 6.3.2.17
   ATP(4-) + 7,8-dihydropteroate + L-glutamate(1-) -> ADP(3-) + dihydrofolate(2-) + hydron + phosphate  (cytosol)
   Genes: KBHEEJON_01513

114. p-aminobenzoyl-glutamate hydrolase
   N-(4-aminobenzoyl)-L-glutamate + H2O <-> 4-aminobenzoate + L-glutamate(1-)  (cytosol)
   Genes: KBHEEJON_02592 and KBHEEJON_02593

115. gamma-glutamylcysteine synthetase, EC 6.3.2.2
   ATP(4-) + L-cysteine zwitterion + L-glutamate(1-) -> ADP(3-) + L-gamma-glutamyl-L-cysteinate(1-) + hydron + phosphate  (cytosol)
   Genes: KBHEEJON_01148

116. glutathione synthetase, EC 6.3.2.3
   ATP(4-) + L-gamma-glutamyl-L-cysteinate(1-) + glycine -> ADP(3-) + glutathionate(1-) + hydron + phosphate  (cytosol)
   Genes: KBHEEJON_00862

117. nicotinamide-nucleotide amidase, EC 3.5.1.42
   H2O + NMN(-) -> ammonium + nicotinate D-ribonucleotide(2-)  (cytosol)
   Genes: KBHEEJON_01136

118. NAD synthase (nh3), EC 6.3.1.5, 6.3.5.1
   ATP(4-) + deamido-NAD(2-) + ammonium -> adenosine 5'-monophosphate(2-) + hydron + NAD(1-) + diphosphate(3-)  (cytosol)
   Genes: KBHEEJON_02263

119. 1-Deoxy-D-xylulose kinase, EC 2.7.1
   ATP(4-) + 1-deoxy-D-xylulose -> ADP(3-) + 1-deoxy-D-xylulose 5-phosphate(2-) + hydron  (cytosol)
   Genes: KBHEEJON_00227

120. 3-methyl-2-oxobutanoate hydroxymethyltransferase, EC 2.1.2.11
   3-methyl-2-oxobutanoate + H2O + (6R)-5,10-methylenetetrahydrofolate(2-) -> 2-dehydropantoate + (6S)-5,6,7,8-tetrahydrofolate(2-)  (cytosol)
   Genes: KBHEEJON_04543

121. thiamine kinase, EC 2.7.1.89
   ATP(4-) + thiamine(1+) -> ADP(3-) + hydron + thiamine(1+) monophosphate(2-)  (cytosol)
   Genes: KBHEEJON_03206

122. Chorismate pyruvate lyase, EC 4.1.3.40
   chorismate(2-) -> 4-hydroxybenzoate + pyruvate  (cytosol)
   Genes: KBHEEJON_05023 or KBHEEJON_03216

123. L-aspartate oxidase
   L-aspartate(1-) + ubiquinone-8 -> hydron + iminoaspartate + ubiquinol-8  (cytosol)
   Genes: KBHEEJON_01260

124. quinolinate synthase, EC 2.5.1.72
   glycerone phosphate(2-) + iminoaspartate -> 2 H2O + phosphate + quinolinate(2-)  (cytosol)
   Genes: KBHEEJON_03887

125. L-aspartate oxidase, EC 1.5.99
   L-aspartate(1-) + fumarate(2-) -> hydron + iminoaspartate + succinate(2-)  (cytosol)
   Genes: KBHEEJON_01260

126. L-aspartate oxidase
   L-aspartate(1-) + menaquinone-8 -> hydron + iminoaspartate + menaquinol-8  (cytosol)
   Genes: KBHEEJON_01260

127. L-aspartate oxidase, EC 1.4.3.16
   L-aspartate(1-) + dioxygen -> hydrogen peroxide + hydron + iminoaspartate  (cytosol)
   Genes: KBHEEJON_01260

128. 2,3-dihydroxybenzoylserine hydrolase
   N-(2,3-dihydroxybenzoyl)-L-serinate + H2O -> 2,3-dihydroxybenzoate + L-serine  (cytosol)

129. NMN nucleosidase, EC 3.2.2.14
   H2O + NMN(-) -> hydron + nicotinamide + D-ribofuranose 5-phosphate(2-)  (cytosol)

130. adenosylmethionine-8-amino-7-oxononanoate transaminase, EC 2.6.1.62
   (8S)-8-amino-7-oxononanoic acid zwitterion + (S)-S-adenosyl-L-methionine <-> S-adenosyl-4-methylthio-2-oxobutanoate + (7R,8S)-7,8-diammoniononanoate  (cytosol)
   Genes: KBHEEJON_03817

131. dethiobiotin synthase, EC 6.3.3.3
   ATP(4-) + CO2 + (7R,8S)-7,8-diammoniononanoate -> ADP(3-) + (4R,5S)-dethiobiotin(1-) + 3 hydron + phosphate  (cytosol)
   Genes: KBHEEJON_03813

132. glutathione hydralase (periplasmic), EC 3.4.19, 3.4.19.13
   glutathionate(1-) + H2O -> L-cysteinylglycine zwitterion + L-glutamate(1-)  (periplasm)
   Genes: KBHEEJON_00390

133. Malonyl-CoA methyltransferase
   (S)-S-adenosyl-L-methionine + malonyl-CoA(5-) -> S-adenosyl-L-homocysteine zwitterion + malonyl-CoA methyl ester(4-)  (cytosol)
   Genes: KBHEEJON_03814

134. tyrosine lyase, EC 4.1.99.19
   (S)-S-adenosyl-L-methionine + NADPH(4-) + L-tyrosine -> p-cresol + 5'-deoxyadenosine + dehydroglycinate + hydron + L-methionine + NADP(3-)  (cytosol)
   Genes: KBHEEJON_05080

135. carboxy-S-adenosyl-L-methionine synthase
   (S)-S-adenosyl-L-methionine + prephenate(2-) -> S-adenosyl-S-carboxymethyl-L-homocysteine dizwitterion + H2O + keto-phenylpyruvate  (cytosol)
   Genes: KBHEEJON_02128

136. 4-Hydroxy-L-threonine kinase, EC 2.7.1
   4-hydroxy-L-threonine + ATP(4-) -> ADP(3-) + hydron + 4-(phosphonatooxy)-L-threonine(2-)  (cytosol)
   Genes: KBHEEJON_04673

137. GTP cyclohydrolase II (25drapp), EC 3.5.4.25
   GTP(4-) + 3 H2O -> 2,5-diamino-6-(1-D-ribosylamino)pyrimidin-4(3H)-one 5'-phosphate(2-) + formate + 2 hydron + diphosphate(3-)  (cytosol)
   Genes: KBHEEJON_02520

138. GTP diphosphokinase, EC 2.7.6.5
   ATP(4-) + GTP(4-) -> adenosine 5'-monophosphate(2-) + guanosine 3'-diphosphate 5'-triphosphate(7-) + hydron  (cytosol)
   Genes: KBHEEJON_01047

139. guanosine 3'-diphosphate 5'-triphosphate 3'-diphosphatase, EC 3.1.7.2
   guanosine 3'-diphosphate 5'-triphosphate(7-) + H2O -> GTP(4-) + diphosphate(3-)  (cytosol)
   Genes: KBHEEJON_00149

140. GTP cyclohydrolase I, EC 3.5.4.16
   GTP(4-) + H2O -> 7,8-dihydroneopterin 3'-triphosphate(4-) + formate + hydron  (cytosol)
   Genes: KBHEEJON_01672

141. Dihydroneopterin triphosphate pyrophosphatase, EC 3.6.1.67
   7,8-dihydroneopterin 3'-triphosphate(4-) + H2O -> 7,8-dihydroneopterin 3'-phosphate(2-) + hydron + diphosphate(3-)  (cytosol)
   Genes: KBHEEJON_02133 or KBHEEJON_04576

142. dihydroneopterin triphosphate 2'-epimerase, EC 5.1.99.
   7,8-dihydroneopterin 3'-triphosphate(4-) <-> 7,8-dihydromonapterin 3-triphosphate(4-)  (cytosol)
   Genes: KBHEEJON_01525

143. 6-carboxy-5,6,7,8-tetrahydropterin synthase, EC 4.1.2.50
   7,8-dihydroneopterin 3'-triphosphate(4-) + H2O -> acetaldehyde + 5,6,7,8-tetrahydropterin-6-carboxylate + hydron + triphosphate(4-)  (cytosol)
   Genes: KBHEEJON_01070

144. guanosine-3',5'-bis(diphosphate) 3'-diphosphatase, EC 3.1.7.2
   H2O + guanosine 3',5'-bis(diphosphate)(6-) -> GDP(3-) + diphosphate(3-)  (cytosol)
   Genes: KBHEEJON_00149

145. GDP diphosphokinase, EC 2.7.6.5
   ATP(4-) + GDP(3-) -> adenosine 5'-monophosphate(2-) + hydron + guanosine 3',5'-bis(diphosphate)(6-)  (cytosol)
   Genes: KBHEEJON_01047 or KBHEEJON_00149